Sedoheptulose Bisphosphate Bypass (SMP0498798)

Organism: Escherichia coli SE15
Category: Metabolite Pathway / Metabolic
Propagated by homology from SMP0002110

Summary:
Sedoheptulose bisphospate bypass pathway demonstrates a series of reaction that form D-Erythrose 4-phosphate for pentose phosphate pathway and glycerone phosphate for glycolysis and pyruvate dehydrogenase pathway. D-Sedoheptulose 7-phosphate is obtained from pentose phosphate pathway, which later converted to sedoheptulose 1,7-bisphosphate via 6-phosphofructokinase-1. Fructose-bisphosphate aldolase class 2 catalyzes sedoheptulose 1,7-bisphosphate to form D-Erythrose 4-phosphate and pyruvate dehydrogenase.

References:
PMID 6235149, PMID 6310120, PMID 9097039, PMID 2546007, PMID 2649077, PMID 9278503